One subsystem of Lachnobacterium_bovis_C6A12_[LacbovC6A12_FD]-draft (thh32/MiMiC2), a genome-scale metabolic model of Lachnobacterium bovis C6A12: 5 reactions and 2 genes.

1. Adenosine aminohydrolase, EC 3.5.4.4
   H2O + H+ + Adenosine => NH3 + Inosine  (cytosol)
   Genes: scaffold00004_53145_54377
   KEGG R01560; MetaNetX MNXR95432

2. Deoxyguanosine:orthophosphate ribosyltransferase, EC 2.4.2.2, 2.4.2.4
   Phosphate + Deoxyguanosine <=> deoxyribose-1-phosphate + Guanine  (cytosol)
   Genes: scaffold00002_142410_143648
   KEGG R01969; MetaNetX MNXR103346

3. deoxyuridine:orthophosphate 2-deoxy-D-ribosyltransferase, EC 2.4.2.2, 2.4.2.4
   Phosphate + Deoxyuridine <=> Uracil + deoxyribose-1-phosphate  (cytosol)
   Genes: scaffold00002_142410_143648
   KEGG R02484; MetaNetX MNXR97818

4. Deoxyinosine:orthophosphate ribosyltransferase, EC 2.4.2.2, 2.4.2.4
   Phosphate + Deoxyinosine <=> HYXN + deoxyribose-1-phosphate  (cytosol)
   Genes: scaffold00002_142410_143648
   KEGG R02748; MetaNetX MNXR103348

5. Deoxyadenosine aminohydrolase, EC 3.5.4.4
   H2O + H+ + Deoxyadenosine => NH3 + Deoxyinosine  (cytosol)
   Genes: scaffold00004_53145_54377
   KEGG R02556; MetaNetX MNXR97076

Genes: scaffold00004_53145_54377, scaffold00002_142410_143648

Subsystem: adenine and adenosine salvage V